A KEGG organism pathway
Organism: Escherichia coli K-12 C3026 (Prokaryotes > Bacteria > Enterobacteria > Escherichia)
Projected from a reference pathway through KEGG orthologs, so not all of it need apply to this organism.

Genes:
* C3026_16250: general secretion pathway protein C [K02452]
* C3026_18060: general secretion pathway protein C [K02452]
* C3026_18065: general secretion pathway protein D [K02453]
* C3026_18070: type II secretion system protein GspE [K02454; EC 7.4.2.8]
* C3026_18075: general secretion pathway protein F [K02455]
* C3026_18080: general secretion pathway protein G [K02456]
* C3026_18085: general secretion pathway protein H [K02457]
* C3026_18090: general secretion pathway protein I [K02458]
* C3026_18095: general secretion pathway protein J [K02459]
* C3026_18100: general secretion pathway protein K [K02460]
* C3026_16245: general secretion pathway protein L [K02461]
* C3026_18105: general secretion pathway protein L [K02461]
* C3026_16240: general secretion pathway protein M [K02462]
* C3026_18110: general secretion pathway protein M [K02462]
* C3026_18115: methyltransferase [K02464; EC 3.4.23.43, 2.1.1.-]
* secA (C3026_00395): preprotein translocase subunit SecA [K03070; EC 7.4.2.8]
* C3026_19570: preprotein translocase subunit SecB [K03071]
* secD (C3026_01985): preprotein translocase subunit SecD [K03072]
* secE (C3026_21505): preprotein translocase subunit SecE [K03073]
* C3026_01990: preprotein translocase subunit SecF [K03074]
* secG (C3026_17290): preprotein translocase subunit SecG [K03075]
* secY (C3026_17940): preprotein translocase subunit SecY [K03076]
* C3026_14450: signal recognition particle [K03106; EC 3.6.5.4]
* C3026_18765: signal recognition particle-docking protein FtsY [K03110]
* tatA (C3026_20755): preprotein translocase subunit SecA [K03116]
* C3026_20760: preprotein translocase [K03117]
* C3026_20765: twin-arginine protein translocation system subunit TatC [K03118]
* yajC (C3026_01980): preprotein translocase subunit YajC [K03210]
* C3026_20090: membrane protein insertase YidC [K03217]
* tatE (C3026_03130): preprotein translocase subunit SecE [K03425]
* tolC (C3026_16575): outer membrane protein [K12340]
* C3026_00390: SecA regulator SecM [K13301]

The pathway described above: Bacterial secretion system - Escherichia coli K-12 C3026
KEGG pathway ecoc03070
Class: Environmental Information Processing > Membrane transport
